One subsystem of test (arendma/Crekapp), a genome-scale metabolic model of an organism or community that the file does not name: 23 reactions and 3 genes.

1. UDP-galactose:hydroxyproline 1,4-alpha-D-galactosyltransferase, EC 2.4.1.-
   trans-4-Hydroxy-L-proline (protein-linked) + UDP-galactose => Hyp(4-a1)Gal + UDP  (Golgi Apparatus)
   Genes: A0A2K3CTW5 or A0A2K3CTW1 or A0A2K3CTX4

2. UDP-arabinose:hydroxyproline 1,4-beta-L-arabinosyltransferase, EC 2.4.2.-
   trans-4-Hydroxy-L-proline (protein-linked) + UDP-L-arabinose => Hyp(4-b1)Ara + UDP  (Golgi Apparatus)

3. UDP-galactose:O-glycan 1,2-alpha-D-galactosyltransferase (4hproaragal), EC 2.4.1.-
   Hyp(4-b1)Ara + UDP-galactose => Hyp(4-b1)Ara(2-a1)Gal + UDP  (Golgi Apparatus)
   Genes: A0A2K3CTW5 or A0A2K3CTW1 or A0A2K3CTX4

4. UDP-arabinose:O-glycan 1,2-beta-L-arabinosyltransferase (4hproaraara), EC 2.4.2.-
   Hyp(4-b1)Ara + UDP-L-arabinose => Hyp(4-b1)Ara(2-b1)Ara + UDP  (Golgi Apparatus)

5. UDP-galactose:O-glycan 1,2-alpha-D-galactosyltransferase (4hproaraaragal), EC 2.4.1.-
   Hyp(4-b1)Ara(2-b1)Ara + UDP-galactose => Hyp(4-b1)Ara(2-b1)Ara(2-a1)Gal + UDP  (Golgi Apparatus)
   Genes: A0A2K3CTW5 or A0A2K3CTW1 or A0A2K3CTX4

6. UDP-galactose:O-glycan 1,3-alpha-D-galactosyltransferase (4hproara(aragal)gal), EC 2.4.1.-
   Hyp(4-b1)Ara(2-b1)Ara(2-a1)Gal + UDP-galactose => Hyp(4-b1)Ara[(2-b1)Ara(2-a1)Gal](3-a1)Gal + UDP  (Golgi Apparatus)
   Genes: A0A2K3CTW5 or A0A2K3CTW1 or A0A2K3CTX4

7. UDP-arabinose:O-glycan 1,2-beta-L-arabinosyltransferase (4hproara(aragalara)gal), EC 2.4.2.-
   Hyp(4-b1)Ara[(2-b1)Ara(2-a1)Gal](3-a1)Gal + UDP-L-arabinose => Hyp(4-b1)Ara[(2-b1)Ara(2-a1)Gal(2-b1)Ara](3-a1)Gal + UDP  (Golgi Apparatus)

8. UDP-arabinose:O-glycan 1,2-beta-L-arabinosyltransferase (4hproara(aragal)galara), EC 2.4.2.-
   Hyp(4-b1)Ara[(2-b1)Ara(2-a1)Gal](3-a1)Gal + UDP-L-arabinose => Hyp(4-b1)Ara[(2-b1)Ara(2-a1)Gal](3-a1)Gal(2-b1)Ara + UDP  (Golgi Apparatus)

9. UDP-galactose:O-glycan 1,3-alpha-D-galactosyltransferase (4hproaraara(gal)gal), EC 2.4.1.-
   Hyp(4-b1)Ara(2-b1)Ara(2-a1)Gal + UDP-galactose => Hyp(4-b1)Ara(2-b1)Ara[(2-a1)Gal](3-a1)Gal + UDP  (Golgi Apparatus)
   Genes: A0A2K3CTW5 or A0A2K3CTW1 or A0A2K3CTX4

10. S-Adenosyl-L-methionine:O-galactoglycan 6-methyltransferase (4hproaraara(gal)megal)
   Hyp(4-b1)Ara(2-b1)Ara[(2-a1)Gal](3-a1)Gal + S-Adenosyl-L-methionine => Hyp(4-b1)Ara(2-b1)Ara[(2-a1)Gal](3-a1)MeGal + S-Adenosyl-L-homocysteine + H+  (Golgi Apparatus)

11. UDP-arabinose:O-glycan 1,5-beta-L-arabinosyltransferase (4hproaraaragalara), EC 2.4.2.-
   Hyp(4-b1)Ara(2-b1)Ara(2-a1)Gal + UDP-L-arabinose => Hyp(4-b1)Ara(2-b1)Ara(2-a1)Gal(5-b1)Ara + UDP  (Golgi Apparatus)

12. UDP-galactose:O-glycan 1,3-alpha-D-galactosyltransferase (4hproara(aragalara)gal), EC 2.4.1.-
   Hyp(4-b1)Ara(2-b1)Ara(2-a1)Gal(5-b1)Ara + UDP-galactose => Hyp(4-b1)Ara[(2-b1)Ara(2-a1)Gal(2-b1)Ara](3-a1)Gal + UDP  (Golgi Apparatus)
   Genes: A0A2K3CTW5 or A0A2K3CTW1 or A0A2K3CTX4

13. S-Adenosyl-L-methionine:O-arabinoglycan 3-methyltransferase (4hproaraaragalmeara)
   Hyp(4-b1)Ara(2-b1)Ara(2-a1)Gal(5-b1)Ara + S-Adenosyl-L-methionine => Hyp(4-b1)Ara(2-b1)Ara(2-a1)Gal(5-b1)MeAra + S-Adenosyl-L-homocysteine + H+  (Golgi Apparatus)

14. S-Adenosyl-L-methionine:O-galactoglycan 6-methyltransferase (4hproaraaramegal)
   Hyp(4-b1)Ara(2-b1)Ara(2-a1)Gal + S-Adenosyl-L-methionine => Hyp(4-b1)Ara(2-b1)Ara(2-a1)MeGal + S-Adenosyl-L-homocysteine + H+  (Golgi Apparatus)

15. UDP-galactose:O-glycan 1,3-alpha-D-galactosyltransferase (4hproara(ara)gal), EC 2.4.1.-
   Hyp(4-b1)Ara(2-b1)Ara + UDP-galactose => Hyp(4-b1)Ara[(2-b1)Ara](3-a1)Gal + UDP  (Golgi Apparatus)
   Genes: A0A2K3CTW5 or A0A2K3CTW1 or A0A2K3CTX4

16. UDP-galactose:O-glycan 1,2-alpha-D-galactosyltransferase (4hproara(aragal)gal), EC 2.4.1.-
   Hyp(4-b1)Ara[(2-b1)Ara](3-a1)Gal + UDP-galactose => Hyp(4-b1)Ara[(2-b1)Ara(2-a1)Gal](3-a1)Gal + UDP  (Golgi Apparatus)
   Genes: A0A2K3CTW5 or A0A2K3CTW1 or A0A2K3CTX4

17. UDP-arabinose:O-glycan 1,2-beta-L-arabinosyltransferase (4hproara(ara)galara), EC 2.4.2.-
   Hyp(4-b1)Ara[(2-b1)Ara](3-a1)Gal + UDP-L-arabinose => Hyp(4-b1)Ara[(2-b1)Ara](3-a1)Gal(2-b1)Ara + UDP  (Golgi Apparatus)

18. UDP-galactose:O-glycan 1,2-alpha-D-galactosyltransferase (4hproara(ara)galaragal), EC 2.4.1.-
   Hyp(4-b1)Ara[(2-b1)Ara](3-a1)Gal(2-b1)Ara + UDP-galactose => Hyp(4-b1)Ara[(2-b1)Ara](3-a1)Gal(2-b1)Ara(2-a1)Gal + UDP  (Golgi Apparatus)
   Genes: A0A2K3CTW5 or A0A2K3CTW1 or A0A2K3CTX4

19. UDP-galactose:O-glycan 1,2-alpha-D-galactosyltransferase (4hproara(aragal)galara), EC 2.4.1.-
   Hyp(4-b1)Ara[(2-b1)Ara](3-a1)Gal(2-b1)Ara + UDP-galactose => Hyp(4-b1)Ara[(2-b1)Ara(2-a1)Gal](3-a1)Gal(2-b1)Ara + UDP  (Golgi Apparatus)
   Genes: A0A2K3CTW5 or A0A2K3CTW1 or A0A2K3CTX4

20. UDP-arabinose:O-glycan 1,2-beta-L-arabinosyltransferase (4hproaraaraara), EC 2.4.2.-
   Hyp(4-b1)Ara(2-b1)Ara + UDP-L-arabinose => Hyp(4-b1)Ara(2-b1)Ara(2-b1)Ara + UDP  (Golgi Apparatus)

21. UDP-galactose:O-glycan 1,2-alpha-D-galactosyltransferase (4hproaraaraaragal), EC 2.4.1.-
   Hyp(4-b1)Ara(2-b1)Ara(2-b1)Ara + UDP-galactose => Hyp(4-b1)Ara(2-b1)Ara(2-b1)Ara(2-a1)Gal + UDP  (Golgi Apparatus)
   Genes: A0A2K3CTW5 or A0A2K3CTW1 or A0A2K3CTX4

22. UDP-galactose:O-glycan 1,3-alpha-D-galactosyltransferase (4hproaraara(ara)gal), EC 2.4.1.-
   Hyp(4-b1)Ara(2-b1)Ara(2-b1)Ara + UDP-galactose => Hyp(4-b1)Ara(2-b1)Ara[(2-b1)Ara](3-a1)Gal + UDP  (Golgi Apparatus)
   Genes: A0A2K3CTW5 or A0A2K3CTW1 or A0A2K3CTX4

23. prolyl 4-hydroxylase (No1)
   2-Oxoglutarate + O2 + L-Proline + 3.9683e-06 prot_A8J7D3 => trans-4-Hydroxy-L-proline (protein-linked) + CO2 + Succinate  (cytosol)

Genes: A0A2K3CTW5, A0A2K3CTW1, A0A2K3CTX4

Subsystem: O-Glycan biosynthesis